2-Oxocarboxylic acid metabolism - Flavobacterium gilvum
KEGG pathway fgl01210
Organism: Flavobacterium gilvum (Prokaryotes > Bacteria > Bacteroidota > Flavobacterium)
Derived from the reference map by orthology, which does not show that the pathway is active here.
Class: Pathway map

[Valine/isoleucine biosynthesis, pyruvate => valine / 2-oxobutanoate => isoleucine (module M00019, complete in this genome)]
Step 1: Pyruvate => (S)-2-Acetolactate. (S)-2-Acetolactate + CO2 <=> 2 Pyruvate (R00226, EC 2.2.1.6). Catalysed by acetolactate synthase I/II/III large subunit: EM308_11450; acetolactate synthase I/III small subunit: EM308_07640, EM308_11455.
Step 2: (S)-2-Acetolactate <=> 3-Hydroxy-3-methyl-2-oxobutanoic acid (R05071, EC 1.1.1.86). Catalysed by ketol-acid reductoisomerase: EM308_11460.
Step 3: 3-Hydroxy-3-methyl-2-oxobutanoic acid => (R)-2,3-Dihydroxy-3-methylbutanoate. (R)-2,3-Dihydroxy-3-methylbutanoate + NADP+ <=> 3-Hydroxy-3-methyl-2-oxobutanoic acid + NADPH + H+ (R04440, EC 1.1.1.86). Catalysed by ketol-acid reductoisomerase: EM308_11460.
Alternative to steps 2-3: (S)-2-Acetolactate => (R)-2,3-Dihydroxy-3-methylbutanoate. (R)-2,3-Dihydroxy-3-methylbutanoate + NADP+ <=> (S)-2-Acetolactate + NADPH + H+ (R04439, EC 1.1.1.86). Catalysed by ketol-acid reductoisomerase: EM308_11460.
Step 4: (R)-2,3-Dihydroxy-3-methylbutanoate => 3-Methyl-2-oxobutanoic acid. (R)-2,3-Dihydroxy-3-methylbutanoate <=> 3-Methyl-2-oxobutanoic acid + H2O (R04441, EC 4.2.1.9). Catalysed by dihydroxy-acid dehydratase: EM308_09995, EM308_11445.
Step 5: 3-Methyl-2-oxobutanoic acid <=> L-Valine. L-Valine + 2-Oxoglutarate <=> 3-Methyl-2-oxobutanoic acid + L-Glutamate (R01214, EC 2.6.1.42). Catalysed by branched-chain amino acid aminotransferase: EM308_10100, EM308_17680.
Step 6: New starting compound: 2-Oxobutanoate => (S)-2-Aceto-2-hydroxybutanoate. Pyruvate + 2-Oxobutanoate <=> (S)-2-Aceto-2-hydroxybutanoate + CO2 (R08648, EC 2.2.1.6). Catalysed by acetolactate synthase I/II/III large subunit: EM308_11450; acetolactate synthase I/III small subunit: EM308_07640, EM308_11455.
Step 7: (S)-2-Aceto-2-hydroxybutanoate <=> (R)-3-Hydroxy-3-methyl-2-oxopentanoate (R05069, EC 1.1.1.86). Catalysed by ketol-acid reductoisomerase: EM308_11460.
Step 8: (R)-3-Hydroxy-3-methyl-2-oxopentanoate => (R)-2,3-Dihydroxy-3-methylpentanoate. (R)-2,3-Dihydroxy-3-methylpentanoate + NADP+ <=> (R)-3-Hydroxy-3-methyl-2-oxopentanoate + NADPH + H+ (R05068, EC 1.1.1.86). Catalysed by ketol-acid reductoisomerase: EM308_11460.
Step 9: (R)-2,3-Dihydroxy-3-methylpentanoate => (S)-3-Methyl-2-oxopentanoic acid. (R)-2,3-Dihydroxy-3-methylpentanoate <=> (S)-3-Methyl-2-oxopentanoic acid + H2O (R05070, EC 4.2.1.9). Catalysed by dihydroxy-acid dehydratase: EM308_09995, EM308_11445.
Step 10: (S)-3-Methyl-2-oxopentanoic acid <=> L-Isoleucine. L-Isoleucine + 2-Oxoglutarate <=> (S)-3-Methyl-2-oxopentanoic acid + L-Glutamate (R02199, EC 2.6.1.42). Catalysed by branched-chain amino acid aminotransferase: EM308_10100, EM308_17680.

[Citrate cycle, first carbon oxidation, oxaloacetate => 2-oxoglutarate (module M00010, complete in this genome)]
Step 1: Oxaloacetate + Acetyl-CoA => Citrate. Citrate + CoA <=> Acetyl-CoA + H2O + Oxaloacetate (R00351, EC 2.3.3.1). Catalysed by citrate synthase: EM308_00865.
Step 2: Citrate => Isocitrate. Citrate <=> cis-Aconitate + H2O (R01325, EC 4.2.1.3). Catalysed by aconitate hydratase 2 / 2-methylisocitrate dehydratase: EM308_08100; aconitate hydratase A / 2-methylisocitrate dehydratase: EM308_08105. Then: Isocitrate <=> cis-Aconitate + H2O (R01900, EC 4.2.1.3). Catalysed by aconitate hydratase 2 / 2-methylisocitrate dehydratase: EM308_08100; aconitate hydratase A / 2-methylisocitrate dehydratase: EM308_08105. Alternatively: Citrate <=> Isocitrate (R01324, EC 4.2.1.3). Catalysed by aconitate hydratase 2 / 2-methylisocitrate dehydratase: EM308_08100; aconitate hydratase A / 2-methylisocitrate dehydratase: EM308_08105.
Step 3: Isocitrate => 2-Oxoglutarate. Isocitrate + NADP+ <=> Oxalosuccinate + NADPH + H+ (R01899, EC 1.1.1.42). Catalysed by isocitrate dehydrogenase: EM308_09270. Then: Oxalosuccinate <=> 2-Oxoglutarate + CO2 (R00268, EC 1.1.1.42). Catalysed by isocitrate dehydrogenase: EM308_09270. Alternatively: Isocitrate + NADP+ <=> 2-Oxoglutarate + CO2 + NADPH + H+ (R00267, EC 1.1.1.42). Catalysed by isocitrate dehydrogenase: EM308_09270.

[Isoleucine biosynthesis, pyruvate => 2-oxobutanoate (module M00535, complete in this genome)]
Step 1: Pyruvate => (R)-2-Methylmalate. Acetyl-CoA + Pyruvate + H2O <=> (R)-2-Methylmalate + CoA (R07399, EC 2.3.3.21). Catalysed by (R)-citramalate synthase: EM308_02335.
Step 2: (R)-2-Methylmalate => 2-Methylmaleate. (R)-2-Methylmalate <=> 2-Methylmaleate + H2O (R03896, EC 4.2.1.35). Catalysed by 3-isopropylmalate/(R)-2-methylmalate dehydratase large subunit: EM308_02320; 3-isopropylmalate/(R)-2-methylmalate dehydratase small subunit: EM308_02325.
Step 3: 2-Methylmaleate => D-erythro-3-Methylmalate. 2-Methylmaleate + H2O <=> D-erythro-3-Methylmalate (R03898, EC 4.2.1.35). Catalysed by 3-isopropylmalate/(R)-2-methylmalate dehydratase large subunit: EM308_02320; 3-isopropylmalate/(R)-2-methylmalate dehydratase small subunit: EM308_02325.
Step 4: D-erythro-3-Methylmalate => 2-Oxobutanoate. 2-Oxobutanoate + CO2 + NADH + H+ <=> D-erythro-3-Methylmalate + NAD+ (R00994, EC 1.1.1.85). Catalysed by 3-isopropylmalate dehydrogenase: EM308_02340, EM308_11440.

[Leucine biosynthesis, 2-oxoisovalerate => 2-oxoisocaproate (module M00432, complete in this genome)]
Step 1: 3-Methyl-2-oxobutanoic acid + Acetyl-CoA => alpha-Isopropylmalate. alpha-Isopropylmalate + CoA <=> Acetyl-CoA + 3-Methyl-2-oxobutanoic acid + H2O (R01213, EC 2.3.3.13). Catalysed by 2-isopropylmalate synthase: EM308_11435.
Step 2: alpha-Isopropylmalate => (2R,3S)-3-Isopropylmalate. alpha-Isopropylmalate <=> 2-Isopropylmaleate + H2O (R03968, EC 4.2.1.33). Catalysed by 3-isopropylmalate/(R)-2-methylmalate dehydratase large subunit: EM308_02320; 3-isopropylmalate/(R)-2-methylmalate dehydratase small subunit: EM308_02325. Then: (2R,3S)-3-Isopropylmalate <=> 2-Isopropylmaleate + H2O (R04001, EC 4.2.1.33). Catalysed by 3-isopropylmalate/(R)-2-methylmalate dehydratase large subunit: EM308_02320; 3-isopropylmalate/(R)-2-methylmalate dehydratase small subunit: EM308_02325.
Step 3: (2R,3S)-3-Isopropylmalate => 4-Methyl-2-oxopentanoate. (2R,3S)-3-Isopropylmalate + NAD+ <=> (2S)-2-Isopropyl-3-oxosuccinate + NADH + H+ (R04426, EC 1.1.1.85). Catalysed by 3-isopropylmalate dehydrogenase: EM308_02340, EM308_11440. Then: 4-Methyl-2-oxopentanoate + CO2 <=> (2S)-2-Isopropyl-3-oxosuccinate (R01652). Non-enzymatic.

[Ornithine biosynthesis, glutamate => ornithine (module M00028, partly present)]
Step 1: L-Glutamate => N-Acetyl-L-glutamate. Reaction R00259. No gene is listed for this step.
Step 2: N-Acetyl-L-glutamate => N-Acetyl-L-glutamate 5-phosphate. ATP + N-Acetyl-L-glutamate <=> ADP + N-Acetyl-L-glutamate 5-phosphate (R02649, EC 2.7.2.8). Catalysed by acetylglutamate kinase: EM308_14735.
Step 3: N-Acetyl-L-glutamate 5-phosphate => N-Acetyl-L-glutamate 5-semialdehyde. N-Acetyl-L-glutamate 5-semialdehyde + Orthophosphate + NADP+ <=> N-Acetyl-L-glutamate 5-phosphate + NADPH + H+ (R03443, EC 1.2.1.38). Catalysed by N-acetyl-gamma-glutamyl-phosphate reductase: EM308_14705.
Step 4: N-Acetyl-L-glutamate 5-semialdehyde => N-Acetylornithine. N-Acetylornithine + 2-Oxoglutarate <=> N-Acetyl-L-glutamate 5-semialdehyde + L-Glutamate (R02283, EC 2.6.1.11). Catalysed by acetylornithine/N-succinyldiaminopimelate aminotransferase: EM308_14710, EM308_16175.
Step 5: N-Acetylornithine => L-Ornithine. N-Acetylornithine + H2O <=> Acetate + L-Ornithine (R00669, EC 3.5.1.16). Catalysed by acetylornithine deacetylase: EM308_14740.

[Further reactions]
L-Aspartate => 4-Phospho-L-aspartate. ATP + L-Aspartate <=> ADP + 4-Phospho-L-aspartate (R00480, EC 2.7.2.4). Catalysed by aspartate kinase: EM308_05870.
4-Phospho-L-aspartate => L-Aspartate 4-semialdehyde. L-Aspartate 4-semialdehyde + Orthophosphate + NADP+ <=> 4-Phospho-L-aspartate + NADPH + H+ (R02291, EC 1.2.1.11). Catalysed by aspartate-semialdehyde dehydrogenase: EM308_02790.
Links 2-Oxoglutarate + L-Phenylalanine and L-Glutamate + Phenylpyruvate. L-Phenylalanine + 2-Oxoglutarate <=> Phenylpyruvate + L-Glutamate (R00694, EC 2.6.1.1). Catalysed by aspartate aminotransferase: EM308_06790, EM308_08810.
Links 2-Oxoglutarate + L-Tyrosine and L-Glutamate + 3-(4-Hydroxyphenyl)pyruvate. L-Tyrosine + 2-Oxoglutarate <=> 3-(4-Hydroxyphenyl)pyruvate + L-Glutamate (R00734, EC 2.6.1.1). Catalysed by aspartate aminotransferase: EM308_06790, EM308_08810.
2-Oxoglutarate => Succinyl-CoA. 2-Oxoglutarate + CoA + NAD+ <=> Succinyl-CoA + CO2 + NADH + H+ (R08549, EC 1.2.1.105). Catalysed by 2-oxoglutarate dehydrogenase E1 component: EM308_05515; dihydrolipoyl dehydrogenase: EM308_10000, EM308_11100; 2-oxoglutarate dehydrogenase E2 component (dihydrolipoamide succinyltransferase): EM308_05520, EM308_16720.
2-Oxoadipate => Glutaryl-CoA. 2-Oxoadipate + CoA + NAD+ <=> Glutaryl-CoA + CO2 + NADH + H+ (R01933, EC 1.2.1.-). Catalysed by dihydrolipoyl dehydrogenase: EM308_10000, EM308_11100; 2-oxoglutarate dehydrogenase E2 component (dihydrolipoamide succinyltransferase): EM308_05520, EM308_16720.
Pyruvate => Acetyl-CoA. Pyruvate + CoA + NAD+ <=> Acetyl-CoA + CO2 + NADH + H+ (R00209, EC 1.2.1.104). Catalysed by pyruvate dehydrogenase E1 component subunit alpha: EM308_01570; pyruvate dehydrogenase E1 component subunit beta: EM308_01985; dihydrolipoyl dehydrogenase: EM308_10000, EM308_11100; pyruvate dehydrogenase E2 component (dihydrolipoyllysine-residue acetyltransferase): EM308_01575.
3-Methyl-2-oxobutanoic acid => 2-Methylpropanoyl-CoA. 3-Methyl-2-oxobutanoic acid + CoA + NAD+ <=> 2-Methylpropanoyl-CoA + CO2 + NADH + H+ (R01210, EC 1.2.1.25). Catalysed by dihydrolipoyl dehydrogenase: EM308_10000, EM308_11100; 2-oxoisovalerate dehydrogenase E1 component: EM308_11815.
2-Oxobutanoate <=> (S)-2-Aminobutanoate. (S)-2-Aminobutanoate + 2-Oxoglutarate <=> 2-Oxobutanoate + L-Glutamate (R10991, EC 2.6.1.42). Catalysed by branched-chain amino acid aminotransferase: EM308_10100, EM308_17680.
(S)-3-Methyl-2-oxopentanoic acid => (S)-2-Methylbutanoyl-CoA. (S)-3-Methyl-2-oxopentanoic acid + CoA + NAD+ <=> (S)-2-Methylbutanoyl-CoA + CO2 + NADH + H+ (R03171, EC 1.2.1.25). Catalysed by dihydrolipoyl dehydrogenase: EM308_10000, EM308_11100; 2-oxoisovalerate dehydrogenase E1 component: EM308_11815.
Oxaloacetate <=> L-Aspartate. L-Aspartate + 2-Oxoglutarate <=> Oxaloacetate + L-Glutamate (R00355, EC 2.6.1.1). Catalysed by aspartate aminotransferase: EM308_06790, EM308_08810.
alpha-Isopropylmalate => (2R,3S)-3-Isopropylmalate. (2R,3S)-3-Isopropylmalate <=> alpha-Isopropylmalate (R10170, EC 4.2.1.33). Catalysed by 3-isopropylmalate/(R)-2-methylmalate dehydratase large subunit: EM308_02320; 3-isopropylmalate/(R)-2-methylmalate dehydratase small subunit: EM308_02325.
(2R,3S)-3-Isopropylmalate => 4-Methyl-2-oxopentanoate. (2R,3S)-3-Isopropylmalate + NAD+ <=> 4-Methyl-2-oxopentanoate + CO2 + NADH + H+ (R10052, EC 1.1.1.85). Catalysed by 3-isopropylmalate dehydrogenase: EM308_02340, EM308_11440.
4-Methyl-2-oxopentanoate <=> L-Leucine. L-Leucine + 2-Oxoglutarate <=> 4-Methyl-2-oxopentanoate + L-Glutamate (R01090, EC 2.6.1.42). Catalysed by branched-chain amino acid aminotransferase: EM308_10100, EM308_17680.
4-Methyl-2-oxopentanoate => 3-Methylbutanoyl-CoA. 4-Methyl-2-oxopentanoate + CoA + NAD+ <=> 3-Methylbutanoyl-CoA + CO2 + NADH + H+ (R01651, EC 1.2.1.25). Catalysed by dihydrolipoyl dehydrogenase: EM308_10000, EM308_11100; 2-oxoisovalerate dehydrogenase E1 component: EM308_11815.
2-(2'-Methylthio)ethylmalic acid <=> 3-(2'-Methylthio)ethylmalic acid (R08620, EC 4.2.1.170). Catalysed by 3-isopropylmalate/(R)-2-methylmalate dehydratase large subunit: EM308_02320.
Links 2-Oxo-5-methylthiopentanoic acid and Homomethionine. 2-Oxo-5-methylthiopentanoic acid + L-Amino acid <=> Homomethionine + 2-Oxo acid (R08622, EC 2.6.1.-). Catalysed by branched-chain amino acid aminotransferase: EM308_10100, EM308_17680.
2-(3'-Methylthio)propylmalic acid <=> 3-(3'-Methylthio)propylmalic acid (R08624, EC 4.2.1.170). Catalysed by 3-isopropylmalate/(R)-2-methylmalate dehydratase large subunit: EM308_02320.
Links 2-Oxo-6-methylthiohexanoic acid and Dihomomethionine. 2-Oxo-6-methylthiohexanoic acid + L-Amino acid <=> Dihomomethionine + 2-Oxo acid (R08626, EC 2.6.1.-). Catalysed by branched-chain amino acid aminotransferase: EM308_10100, EM308_17680.
2-(4'-Methylthio)butylmalic acid <=> 3-(4'-Methylthio)butylmalic acid (R08628, EC 4.2.1.170). Catalysed by 3-isopropylmalate/(R)-2-methylmalate dehydratase large subunit: EM308_02320.
2-(5'-Methylthio)pentylmalic acid <=> 3-(5'-Methylthio)pentylmalic acid (R08634, EC 4.2.1.170). Catalysed by 3-isopropylmalate/(R)-2-methylmalate dehydratase large subunit: EM308_02320.
2-(6'-Methylthio)hexylmalic acid <=> 3-(6'-Methylthio)hexylmalic acid (R08641, EC 4.2.1.170). Catalysed by 3-isopropylmalate/(R)-2-methylmalate dehydratase large subunit: EM308_02320.
2-(7'-Methylthio)heptylmalic acid <=> 3-(7'-Methylthio)heptylmalic acid (R08645, EC 4.2.1.170). Catalysed by 3-isopropylmalate/(R)-2-methylmalate dehydratase large subunit: EM308_02320.

[Modules complete in this genome]
Valine/isoleucine biosynthesis, pyruvate => valine / 2-oxobutanoate => isoleucine (M00019)
Citrate cycle, first carbon oxidation, oxaloacetate => 2-oxoglutarate (M00010)
Citrate cycle, second carbon oxidation, 2-oxoglutarate => oxaloacetate (M00011)
Isoleucine biosynthesis, pyruvate => 2-oxobutanoate (M00535)
Leucine biosynthesis, 2-oxoisovalerate => 2-oxoisocaproate (M00432)
Pyruvate oxidation, pyruvate => acetyl-CoA (M00307)
